2,5-xylenol and 3,5-xylenol degradation in an organism or community that the file does not name
Subsystem of SRR22360821_bin.11 (ParkinsonLab/Chicken_microbiome), a genome-scale metabolic model of an organism or community that the file does not name. It holds 10 reactions and 2 genes.

- H2O + NADP + p-Hydroxybenzaldehyde <=> 2 H+ + NADPH + 4-Hydroxybenzoate in the cytosol. 4-Hydroxybenzaldehyde:NADP+ oxidoreductase (EC 1.2.1.7), encoded by k141_16193_5629_4322.
- H2O + NADP + Benzaldehyde <=> 2 H+ + NADPH + Benzoate in the cytosol. benzaldehyde:NADP+ oxidoreductase (EC 1.2.1.7), encoded by k141_16193_5629_4322.
- NAD + 2-phenylethanol <=> H+ + NADH + alpha-Tolualdehyde in the cytosol. Phenylethylalcohol:NAD+ oxidoreductase (EC 1.1.1.1), encoded by k141_22566_226_1368.
- NAD + Tyrosol <=> H+ + NADH + 4-Hydroxyphenylacetaldehyde in the cytosol. 4-Hydroxyphenylethanol:NAD+ oxidoreductase (EC 1.1.1.1), encoded by k141_22566_226_1368.
- H2O + NADP + p-Tolualdehyde <=> 2 H+ + NADPH + Toluate in the cytosol. p-Methylbenzaldehyde:NADP+ oxidoreductase (EC 1.2.1.7), encoded by k141_16193_5629_4322.
- H2O + NAD + p-Tolualdehyde <=> 2 H+ + NADH + Toluate in the cytosol. Benzaldehyde dehydrogenase (EC 1.2.1.7), encoded by k141_16193_5629_4322.
- H2O + NADP + o-Tolualdehyde <=> 2 H+ + NADPH + o-Toluate in the cytosol. rxn03934 (EC 1.2.1.7), encoded by k141_16193_5629_4322.
- H2O + NADP + m-Tolualdehyde <=> 2 H+ + NADPH + m-toluate in the cytosol. rxn03935 (EC 1.2.1.7), encoded by k141_16193_5629_4322.
- H2O + NAD + m-Tolualdehyde <=> 2 H+ + NADH + m-toluate in the cytosol. Benzaldehyde dehydrogenase (EC 1.2.1.7), encoded by k141_16193_5629_4322.
- H2O + NADP + 3-Hydroxybenzaldehyde <=> 2 H+ + NADPH + 3-Hydroxybenzoate in the cytosol. 3-hydroxybenzaldehyde:NADP+ oxidoreductase (EC 1.2.1.7), encoded by k141_16193_5629_4322.

Genes: k141_16193_5629_4322, k141_22566_226_1368